Cardiolipin Biosynthesis CL(14:1(9Z)/18:1(11Z)/14:1(9Z)/18:1(9Z)) (PW011304)

Organism: Saccharomyces cerevisiae S288C
Source: YMDB

Reactions of these enzymes among the pathway's metabolites
1. PA(14:1(9Z)/18:1(11Z)) + Hydrogen Ion + Cytidine triphosphate => Pyrophosphate + CDP-DG(14:1(9Z)/18:1(11Z)); enzyme: Phosphatidate cytidylyltransferase (CDS1), Phosphatidate cytidylyltransferase, mitochondrial (TAM41)
2. CDP-DG(14:1(9Z)/18:1(11Z)) + Glycerol 3-phosphate => PGP(14:1(9Z)/18:1(11Z)) + Hydrogen Ion + Cytidine monophosphate; enzyme: CDP-diacylglycerol--glycerol-3-phosphate 3-phosphatidyltransferase (PGS1)
3. PGP(14:1(9Z)/18:1(11Z)) + Water => Phosphate + PG(14:1(9Z)/18:1(11Z)); enzyme: Phosphatidylglycerophosphatase GEP4, mitochondrial (GEP4)
4. PG(14:1(9Z)/18:1(11Z)) + CDP-DG(14:1(9Z)/18:1(9Z)) => Cytidine monophosphate + Hydrogen Ion + CL(14:1(9Z)/18:1(11Z)/14:1(9Z)/18:1(9Z)); enzyme: Cardiolipin synthase (CRD1)
5. CL(14:1(9Z)/18:1(11Z)/14:1(9Z)/18:1(9Z)) => 1-MLCL(0:0/16:0/16:0/16:0); enzyme: Cld1p (N1P9W4)
6. 2-MLCL(16:0/16:0/16:0/0:0) => CL(14:1(9Z)/18:1(11Z)/14:1(9Z)/18:1(9Z)); enzyme: Taz1p (N1NWI7)

Proteins
Probable 1-acyl-sn-glycerol-3-phosphate acyltransferase (SLC1, YDL052C, P33333); Glycerol-3-phosphate O-acyltransferase 1 (GPT1, YBL011W, P32784); Glycerol-3-phosphate O-acyltransferase 2 (GPT2, YKR067W, P36148); Lysophospholipid acyltransferase (ALE1, YOR175C, Q08548); CDP-diacylglycerol--glycerol-3-phosphate 3-phosphatidyltransferase (PGS1, YCL004W, P25578); Phosphatidate cytidylyltransferase (CDS1, YBR029C, P38221); Cardiolipin synthase (CRD1, YDL142C, Q07560); Lipase 5 (TGL5, YOR081C, Q12043); Lipase 4 (TGL4, YKR089C, P36165); Phosphatidylglycerophosphatase GEP4, mitochondrial (GEP4, YHR100C, P38812); Taz1p (N1NWI7); Cld1p (N1P9W4); Mitochondrial distribution and morphology protein 35 (MDM35, YKL053C-A, O60200); Mitochondrial distribution and morphology protein 10 (MDM10, YAL010C, P18409); Maintenance of mitochondrial morphology protein 1 (MMM1, YLL006W, P41800); Mitochondrial distribution and morphology protein 34 (MDM34, YGL219C, P53083); Phosphatidate cytidylyltransferase, mitochondrial (TAM41, YGR046W, P53230); Protein UPS1, mitochondrial (UPS1, YLR193C, Q05776); Lysophosphatidic acid:oleoyl-CoA acyltransferase 1 (LOA1, YPR139C, Q06508); Mitochondrial distribution and morphology protein 12 (MDM12, YOL009C, Q92328)

Metabolites
Coenzyme A; Glycerol 3-phosphate; Pyrophosphate; LPA(16:0/0:0); Cytidine triphosphate; Palmityl-CoA; Dihydroxyacetone phosphate; Cytidine monophosphate; NADPH; NADP; hexadec-2-enoyl-CoA; palmitoyl-CoA; hydron; water; phosphate; PA(16:0/16:1(9Z)); CL(14:1(9Z)/18:1(11Z)/14:1(9Z)/18:1(9Z)); 1-MLCL(0:0/16:0/16:0/16:0); 2-MLCL(16:0/16:0/16:0/0:0); CDP-DG(14:1(9Z)/18:1(11Z)); CDP-DG(14:1(9Z)/18:1(9Z)); PA(14:1(9Z)/18:1(11Z)); PGP(14:1(9Z)/18:1(11Z)); PG(14:1(9Z)/18:1(11Z)); Glycerone phosphate